# Nitrogen cycle - Nocardioides sp. L-11A
KEGG pathway nocd01310
Organism: Nocardioides sp. L-11A (Prokaryotes > Bacteria > Actinomycetota > Nocardioides)
Derived from the reference map by orthology, which does not show that the pathway is active here.
Class: Pathway map

[Dissimilatory nitrate reduction, nitrate => ammonia (module M00530, partly present)]
1. Nitrate => Nitrite. Nitrite + Acceptor + H2O <=> Nitrate + Reduced acceptor (R00798, EC 1.7.99.-). Catalysed by nitrate reductase / nitrite oxidoreductase, alpha subunit: QJ852_07600; nitrate reductase / nitrite oxidoreductase, beta subunit: narH (QJ852_07605); nitrate reductase gamma subunit: narI (QJ852_07615). Alternatively: Nitrate + Hydroquinone <=> Nitrite + Quinone + H2O (R09497, EC 1.7.5.1). Catalysed by nitrate reductase / nitrite oxidoreductase, alpha subunit: QJ852_07600; nitrate reductase / nitrite oxidoreductase, beta subunit: narH; nitrate reductase gamma subunit: narI.
2. Nitrite => Ammonia. Ammonia + 3 NAD+ + 2 H2O <=> Nitrite + 3 NADH + 3 H+ (R00787, EC 1.7.1.4). Catalysed by nitrite reductase [NAD(P)H] large subunit: QJ852_01460.
